AGORA2 Staphylococcus aureus M1198: Squalene and cholesterol synthesis
Organism: Staphylococcus aureus M1198
5 reactions and 5 genes.

1. Hydroxymethylglutaryl CoA synthase, EC 2.3.3.10
   CoA + H+ + Hydroxymethylglutaryl-CoA <-> Acetoacetyl-CoA + Acetyl-CoA + H2O  (cytosol)
   Genes: U73_RS12450

2. Mevalonate Kinase (ATP) Cytosol
   ATP + (R)-mevalonate -> (R)-5-phosphonatomevalonate(3-) + ADP + H+  (cytosol)
   Genes: U73_RS16075

3. Phosphomevalonate Kinase, Cytosol
   (R)-5-phosphonatomevalonate(3-) + ATP -> (R)-5-Diphosphomevalonate + ADP  (cytosol)
   Genes: U73_RS16085

4. Diphosphomevalonate Decarboxylase, Cytosol
   (R)-5-Diphosphomevalonate + ATP -> ADP + CO2 + Isopentenyl diphosphate + phosphate  (cytosol)
   Genes: U73_RS16080

5. Isopentenyl-Diphosphate D-Isomerase, EC 5.3.3.2
   Isopentenyl diphosphate <-> Dimethylallyl diphosphate  (cytosol)
   Genes: U73_RS11460